Fatty acid degradation in Tistrella mobilis (strain KA081020-065)
Subsystem of Path2Models BMID000000142496, a genome-scale metabolic model of Tistrella mobilis (strain KA081020-065). It holds 20 reactions and 32 genes.
The model assigns no subsystems; reactions are grouped by the KEGG pathway of their KEGG reaction, so a group may be only a fragment of its pathway. Arrows are two-way because the pipeline did not curate directions.

- H2O + crotonoyl-CoA(4-) <-> (S)-3-hydroxybutanoyl-CoA(4-) in the intracellular. (S)-3-Hydroxybutanoyl-CoA hydro-lyase (EC 4.2.1.-, 4.2.1.116, 4.2.1.17, 4.2.1.55), encoded by TMO_1617 or TMO_2422 or TMO_3563 or TMO_a0447 or TMO_b0241 or TMO_b0434 or TMO_c0833. KEGG R03026.
- H(+) + NADH(2-) + acetoacetyl-CoA(4-) <-> (S)-3-hydroxybutanoyl-CoA(4-) + NAD(+) in the intracellular. (S)-3-Hydroxybutanoyl-CoA:NAD+ oxidoreductase (EC 1.1.1.157, 1.1.1.211, 1.1.1.35), encoded by TMO_0632 or TMO_c0783 or TMO_0125 or TMO_0628 or TMO_2085 or TMO_c0211. KEGG R01975.
- H(+) + NADH(2-) + 3-oxohexanoyl-CoA <-> (S)-3-hydroxyhexanoyl-CoA + NAD(+) in the intracellular. (S)-hydroxyhexanoyl-CoA:NAD+ oxidoreductase (EC 1.1.1.211, 1.1.1.35), encoded by TMO_0632 or TMO_c0783. KEGG R04748.
- H2O + trans-hex-2-enoyl-CoA <-> (S)-3-hydroxyhexanoyl-CoA in the intracellular. (S)-Hydroxyhexanoyl-CoA hydro-lyase (EC 4.2.1.-, 4.2.1.17, 4.2.1.74), encoded by TMO_1617 or TMO_2422 or TMO_3563 or TMO_a0447 or TMO_b0241 or TMO_b0434 or TMO_c0833. KEGG R04749.
- H(+) + NADH(2-) + 3-oxooctanoyl-CoA <-> (S)-3-hydroxyoctanoyl-CoA + NAD(+) in the intracellular. (S)-hydroxyoctanoyl-CoA:NAD+ oxidoreductase (EC 1.1.1.211, 1.1.1.35), encoded by TMO_0632 or TMO_c0783. KEGG R04745.
- H2O + trans-oct-2-enoyl-CoA <-> (S)-3-hydroxyoctanoyl-CoA in the intracellular. (S)-Hydroxyoctanoyl-CoA hydro-lyase (EC 4.2.1.17, 4.2.1.74), encoded by TMO_1617 or TMO_2422 or TMO_3563 or TMO_a0447 or TMO_b0241 or TMO_b0434 or TMO_c0833. KEGG R04746.
- H(+) + NADH(2-) + 3-oxodecanoyl-CoA <-> (S)-3-hydroxydecanoyl-CoA + NAD(+) in the intracellular. (S)-hydroxydecanoyl-CoA:NAD+ oxidoreductase (EC 1.1.1.211, 1.1.1.35), encoded by TMO_0632 or TMO_c0783. KEGG R04743.
- H2O + trans-dec-2-enoyl-CoA <-> (S)-3-hydroxydecanoyl-CoA in the intracellular. (S)-Hydroxydecanoyl-CoA hydro-lyase (EC 4.2.1.17, 4.2.1.74), encoded by TMO_1617 or TMO_2422 or TMO_3563 or TMO_a0447 or TMO_b0241 or TMO_b0434 or TMO_c0833. KEGG R04744.
- H(+) + NADH(2-) + 3-oxolauroyl-CoA <-> (S)-3-hydroxylauroyl-CoA + NAD(+) in the intracellular. (S)-3-hydroxydodecanoyl-CoA:NAD+ oxidoreductase (EC 1.1.1.211, 1.1.1.35), encoded by TMO_0632 or TMO_c0783. KEGG R04741.
- H2O + trans-dodec-2-enoyl-CoA(4-) <-> (S)-3-hydroxylauroyl-CoA in the intracellular. (S)-3-Hydroxydodecanoyl-CoA hydro-lyase (EC 4.2.1.17, 4.2.1.74), encoded by TMO_1617 or TMO_2422 or TMO_3563 or TMO_a0447 or TMO_b0241 or TMO_b0434 or TMO_c0833. KEGG R04170.
- H(+) + NADH(2-) + aldehyde <-> NAD(+) + a primary alcohol in the intracellular. primary_alcohol:NAD+ oxidoreductase (EC 1.1.1.1, 1.1.1.71), encoded by TMO_1503 or TMO_2931 or TMO_3459. KEGG R00623, R07326.
- H(+) + NADH(2-) + 3-oxotetradecanoyl-CoA <-> (S)-3-hydroxytetradecanoyl-CoA + NAD(+) in the intracellular. (S)-3-Hydroxytetradecanoyl-CoA:NAD+ oxidoreductase (EC 1.1.1.211, 1.1.1.35), encoded by TMO_0632 or TMO_c0783. KEGG R04739.
- H2O + trans-tetradec-2-enoyl-CoA <-> (S)-3-hydroxytetradecanoyl-CoA in the intracellular. (S)-3-Hydroxytetradecanoyl-CoA hydro-lyase (EC 4.2.1.17, 4.2.1.74), encoded by TMO_1617 or TMO_2422 or TMO_3563 or TMO_a0447 or TMO_b0241 or TMO_b0434 or TMO_c0833. KEGG R04740.
- H(+) + NADH(2-) + 3-oxopalmitoyl-CoA(4-) <-> NAD(+) + (S)-3-hydroxypalmitoyl-CoA in the intracellular. (S)-3-Hydroxyhexadecanoyl-CoA:NAD+ oxidoreductase (EC 1.1.1.211, 1.1.1.35), encoded by TMO_0632 or TMO_c0783. KEGG R04737.
- H2O + (E)-hexadec-2-enoyl-CoA <-> (S)-3-hydroxypalmitoyl-CoA in the intracellular. (S)-3-Hydroxyhexadecanoyl-CoA hydro-lyase (EC 4.2.1.17, 4.2.1.74), encoded by TMO_1617 or TMO_2422 or TMO_3563 or TMO_a0447 or TMO_b0241 or TMO_b0434 or TMO_c0833. KEGG R04738.
- H(+) + 2 a reduced rubredoxin + NAD(+) <-> NADH(2-) + 2 an oxidized rubredoxin in the intracellular. rubredoxin:NAD+ oxidoreductase (EC 1.18.1.1, 1.18.1.3, 1.18.1.4), encoded by TMO_a0555. KEGG R02000.
- CoA + 3-oxohexanoyl-CoA <-> acetyl-CoA(4-) + butanoyl-CoA in the intracellular. butanoyl-CoA:acetyl-CoA C-butanoyltransferase (EC 2.3.1.155, 2.3.1.16, 2.3.1.9), encoded by TMO_0154 or TMO_2084 or TMO_2578 or TMO_a0517 or TMO_b0560 or TMO_c0429. KEGG R01177.
- CoA + acetoacetyl-CoA(4-) <-> 2 acetyl-CoA(4-) in the intracellular. Acetyl-CoA:acetyl-CoA C-acetyltransferase (EC 2.3.1.16, 2.3.1.9), encoded by TMO_0154 or TMO_2084 or TMO_2578 or TMO_a0517 or TMO_b0560 or TMO_c0429. KEGG R00238.
- H(+) + CO(2) + crotonoyl-CoA(4-) + FADH2 <-> 2 H(+) + glutaryl-CoA(5-) + FAD in the intracellular. Glutaryl-CoA:(acceptor) 2,3-oxidoreductase (decarboxylating) (EC 1.3.8.6, 1.3.99.7), encoded by TMO_0510 or TMO_b0549. KEGG R02487.
- diphosphate(3-) + AMP + palmitoyl-CoA <-> palmitate + CoA + ATP in the intracellular. Palmitate:CoA ligase (AMP-forming) (EC 6.2.1.12, 6.2.1.3), encoded by TMO_1434 or TMO_2034 or TMO_3063 or TMO_a0167 or TMO_b0109 or TMO_c0766 or TMO_c0786. KEGG R01280.